Alternate Carbon and Nitrogen source, Amines and Polyamines Metabolism in an organism or community that the file does not name
Subsystem of 700447 (SBRG/Pseudomonas_putida_GEMs), a genome-scale metabolic model of an organism or community that the file does not name. It holds 23 reactions and 23 genes.
The model file names no subsystems; reactions are grouped by the subsystem or pathway that their identifiers have in BiGG, VMH, KEGG or MetaCyc, so a group may be only a fragment of its pathway.

1. choline sulphatase, EC 3.1.6.6
   Choline sulfate + H2O => Choline + H+ + Sulfate  (cytosol)
   Genes: PP_0077

2. Creatinase, EC 3.5.3.3
   Creatine cytosol + H2O => Sarcosine + Urea  (cytosol)
   Genes: PP_3667

3. dimethylglycine dehydrogenase, EC 1.5.99.2
   N,N-Dimethylglycine + H2O + Nicotinamide adenine dinucleotide <=> Formaldehyde + H+ + Nicotinamide adenine dinucleotide - reduced + Sarcosine  (cytosol)
   Genes: PP_0315 and PP_0316

4. carnitine 3 dehydrogenase
   L-Carnitine + Nicotinamide adenine dinucleotide => 3 dehydrocarnitine + H+ + Nicotinamide adenine dinucleotide - reduced  (cytosol)
   Genes: PP_0302 or 12633_00332

5. 3 oxoacid CoA transferase Succinyl CoA dehydrocarnitine, EC 2.8.3.5
   3 dehydrocarnitine + Succinyl-CoA => 3 dehydrocarnitine coenzyme A + Succinate  (cytosol)
   Genes: PP_3122 and PP_3123

6. Glycine betaine CoA C acetyltransferase, EC 2.3.1.9
   Coenzyme A + 3 dehydrocarnitine coenzyme A <=> Acetyl-CoA + Glycine betaine coenzyme A  (cytosol)
   Genes: PP_0303

7. Glycine betaine CoA thioesterase
   Glycine betaine coenzyme A + H2O => Coenzyme A + Glycine betaine + H+  (cytosol)
   Genes: PP_0301

8. Glycine betaine demethylase
   Glycine betaine + H2O + O2 => N,N-Dimethylglycine + Formaldehyde + Hydrogen peroxide  (cytosol)
   Genes: PP_0310 and PP_0311

9. Creatinine iminohydrolase, EC 3.5.4.21
   Creatinine + H2O + H+ => N Methylhydantoin + Ammonium  (cytosol)
   Genes: codA [PP_3189]

10. N methylhydantoinase ATP hydrolysing, EC 3.5.2.14
   ATP + 2 H2O + N Methylhydantoin => N Carbamoylsarcosine + ADP + 2 H+ + Phosphate  (cytosol)
   Genes: oplA [PP_3515] and oplB [PP_3514]

11. N carbamoylsarcosine amidohydrolase, EC 3.5.1.59
   N Carbamoylsarcosine + H2O + 2 H+ => CO2 + Ammonium + Sarcosine  (cytosol)
   Genes: PP_3941

12. 1 4 diguanidinobutane amidinohydrolase, EC 3.5.3.20
   1 4 Diguanidinobutane + H2O => Agmatine + Urea  (cytosol)

13. guanidinoacetase, EC 3.5.3.2
   Guanidinoacetate + H2O => Glycine + Urea  (cytosol)

14. gamma glutamyl beta aminopropionate dehydrogenase
   Gamma glutamyl beta Aminopropion aldehyde + H2O + Nicotinamide adenine dinucleotide <=> gamma glutamyl gamma beta Aminopropionate + 2 H+ + Nicotinamide adenine dinucleotide - reduced  (cytosol)
   Genes: PP_5278

15. gamma glutamyl beta aminopropionic acid hydrolase
   gamma glutamyl gamma beta Aminopropionate + H2O => Beta-Alanine + L-Glutamate  (cytosol)
   Genes: PP_2179

16. gamma glutamyl cadaverine synthase
   1,5-Diaminopentane + ATP + L-Glutamate => ADP + Gamma glutamyl cadaverine synthase + H+ + Phosphate  (cytosol)
   Genes: PP_5184 or PP_4399 or PP_4547

17. gamma glutamyl cadaverine oxidase
   Gamma glutamyl cadaverine synthase + H2O + O2 => Gamma glutamyl delta Aminopentanal + Hydrogen peroxide + Ammonium  (cytosol)
   Genes: PP_2448 or PP_3146

18. gamma glutamyl delta aminovalerate dehydrogenase
   Gamma glutamyl delta Aminopentanal + H2O + Nicotinamide adenine dinucleotide <=> Gamma glutamyl gamma delta Aminovalerate acid + 2 H+ + Nicotinamide adenine dinucleotide - reduced  (cytosol)
   Genes: PP_5278

19. gamma glutamyl delta amino valeric acid hydrolase
   Gamma glutamyl gamma delta Aminovalerate acid + H2O => 5-Aminopentanoate + L-Glutamate  (cytosol)
   Genes: PP_2179

20. gamma glutamyl diaminopropane synthase
   1 3 Diaminopropane + ATP + L-Glutamate => ADP + Gamma glutamyl diaminopropane + H+ + Phosphate  (cytosol)
   Genes: PP_4547 or PP_5184 or PP_4399

21. gamma glutamyl spermidine oxidase
   Gamma glutamyl spermidine + H2O + O2 => 1 3 Diaminopropane + Gamma-glutamyl-gamma-butyraldehyde + Hydrogen peroxide  (cytosol)
   Genes: PP_3146 or PP_2448

22. gamma glutamyl gamma aminobutyric acid dehydrogenase
   Gamma-glutamyl-gamma-butyraldehyde + H2O + Nicotinamide adenine dinucleotide <=> Gamma-glutamyl-gamma aminobutyric acid + 2 H+ + Nicotinamide adenine dinucleotide - reduced  (cytosol)
   Genes: PP_5278

23. guanidinovalerate amidinohydrolase
   Delta Guanidinovaleric acid + H2O => 5-Aminopentanoate + Urea  (cytosol)